Carbon metabolism - Listeria monocytogenes serotype 7 SLCC2482
KEGG pathway lmz01200
Organism: Listeria monocytogenes serotype 7 SLCC2482 (Prokaryotes > Bacteria > Bacilli > Listeria)
The steps and any description are KEGG's general ones. This genome's genes are matched to them by orthology.
Class: Pathway map

Carbon metabolism is the most basic aspect of life. This map presents an overall view of central carbon metabolism, where the number of carbons is shown for each compound denoted by a circle, excluding a cofactor (CoA, CoM, THF, or THMPT) that is replaced by an asterisk. The map contains carbon utilization pathways of glycolysis (map00010), pentose phosphate pathway (map00030), and citrate cycle (map00020), and six known carbon fixation pathways (map00710 and map00720) as well as some pathways of methane metabolism (map00680). The six carbon fixation pathways are: (1) reductive pentose phosphate cycle (Calvin cycle) in plants and cyanobacteria that perform oxygenic photosynthesis, (2) reductive citrate cycle in photosynthetic green sulfur bacteria and some chemolithoautotrophs, (3) 3-hydroxypropionate bi-cycle in photosynthetic green nonsulfur bacteria, two variants of 4-hydroxybutyrate pathways in Crenarchaeota called (4) hydroxypropionate-hydroxybutyrate cycle and (5) dicarboxylate-hydroxybutyrate cycle, and (6) reductive acetyl-CoA pathway in methanogenic bacteria.

## Pentose phosphate pathway (Pentose phosphate cycle) (module M00004, complete in this genome)
1. beta-D-Glucose 6-phosphate => D-Glucono-1,5-lactone 6-phosphate. beta-D-Glucose 6-phosphate + NADP+ <=> D-Glucono-1,5-lactone 6-phosphate + NADPH + H+ (R02736, EC 1.1.1.363, 1.1.1.49). Catalysed by glucose-6-phosphate 1-dehydrogenase: zwf (LMOSLCC2482_2034). Alternatively: beta-D-Glucose 6-phosphate + NAD+ <=> D-Glucono-1,5-lactone 6-phosphate + NADH + H+ (R10907, EC 1.1.1.363). Catalysed by glucose-6-phosphate 1-dehydrogenase: zwf.
2. D-Glucono-1,5-lactone 6-phosphate => 6-Phospho-D-gluconate. D-Glucono-1,5-lactone 6-phosphate + H2O <=> 6-Phospho-D-gluconate (R02035, EC 3.1.1.31). Catalysed by 6-phosphogluconolactonase: LMOSLCC2482_0560.
3. 6-Phospho-D-gluconate => D-Ribulose 5-phosphate. 6-Phospho-D-gluconate + NADP+ <=> D-Ribulose 5-phosphate + CO2 + NADPH + H+ (R01528, EC 1.1.1.44). Catalysed by 6-phosphogluconate dehydrogenase: gnd (LMOSLCC2482_1429). Alternatively: 6-Phospho-D-gluconate + NAD+ <=> D-Ribulose 5-phosphate + CO2 + NADH + H+ (R10221, EC 1.1.1.343). Catalysed by 6-phosphogluconate dehydrogenase: gnd.
4. D-Ribulose 5-phosphate <=> D-Xylulose 5-phosphate (R01529, EC 5.1.3.1). Catalysed by ribulose-phosphate 3-epimerase: LMOSLCC2482_0495, rpe-1 (LMOSLCC2482_0501), rpe-2 (LMOSLCC2482_1880), rpe-3 (LMOSLCC2482_2678), LMOSLCC2482_2680.
5. From the product of step 3: D-Ribulose 5-phosphate <=> D-Ribose 5-phosphate. D-Ribose 5-phosphate <=> D-Ribulose 5-phosphate (R01056, EC 5.3.1.6). Catalysed by ribose 5-phosphate isomerase A: rpiA (LMOSLCC2482_1022); ribose 5-phosphate isomerase B: rpiB-1 (LMOSLCC2482_0347), rpiB-2 (LMOSLCC2482_0494), rpiB-3 (LMOSLCC2482_2681), rpiB-4 (LMOSLCC2482_2693).
6. D-Ribose 5-phosphate + D-Xylulose 5-phosphate <=> Sedoheptulose 7-phosphate + D-Glyceraldehyde 3-phosphate. Sedoheptulose 7-phosphate + D-Glyceraldehyde 3-phosphate <=> D-Ribose 5-phosphate + D-Xylulose 5-phosphate (R01641, EC 2.2.1.1). Catalysed by transketolase: tkt-1 (LMOSLCC2482_0344), LMOSLCC2482_1079, LMOSLCC2482_1080, tkt-2 (LMOSLCC2482_1357), tkt-3 (LMOSLCC2482_2679).
7. Sedoheptulose 7-phosphate + D-Glyceraldehyde 3-phosphate <=> D-Erythrose 4-phosphate + D-Fructose 6-phosphate (R08575, EC 2.2.1.2). Catalysed by transaldolase: talC-1 (LMOSLCC2482_0345), talC-2 (LMOSLCC2482_2765).
8. D-Erythrose 4-phosphate + D-Xylulose 5-phosphate <=> D-Fructose 6-phosphate + D-Glyceraldehyde 3-phosphate. D-Fructose 6-phosphate + D-Glyceraldehyde 3-phosphate <=> D-Erythrose 4-phosphate + D-Xylulose 5-phosphate (R01067, EC 2.2.1.1). Catalysed by transketolase: tkt-1, LMOSLCC2482_1079, LMOSLCC2482_1080, tkt-2, tkt-3.
9. D-Fructose 6-phosphate <=> alpha-D-Glucose 6-phosphate. alpha-D-Glucose 6-phosphate <=> D-Fructose 6-phosphate (R13199, EC 5.3.1.9). Catalysed by glucose-6-phosphate isomerase: pgi (LMOSLCC2482_2370).
10. alpha-D-Glucose 6-phosphate <=> beta-D-Glucose 6-phosphate (R02739, EC 5.3.1.9). Catalysed by glucose-6-phosphate isomerase: pgi.

## Glycolysis (Embden-Meyerhof pathway), glucose => pyruvate (module M00001, complete in this genome)
1. alpha-D-Glucose => alpha-D-Glucose 6-phosphate. ATP + alpha-D-Glucose <=> ADP + alpha-D-Glucose 6-phosphate (R01786, EC 2.7.1.2). Catalysed by glucokinase: glcK (LMOSLCC2482_1391).
2. alpha-D-Glucose 6-phosphate <=> D-Fructose 6-phosphate. Reaction R13199 (pgi), as in step 9 of module M00004.
3. D-Fructose 6-phosphate => D-Fructose 1,6-bisphosphate. ATP + D-Fructose 6-phosphate <=> ADP + D-Fructose 1,6-bisphosphate (R00756, EC 2.7.1.11). Catalysed by 6-phosphofructokinase 1: pfk (LMOSLCC2482_1628).
4. D-Fructose 1,6-bisphosphate <=> Glycerone phosphate + D-Glyceraldehyde 3-phosphate (R01068, EC 4.1.2.13). Catalysed by fructose-bisphosphate aldolase, class II: LMOSLCC2482_0362, LMOSLCC2482_2196, LMOSLCC2482_2197.
5. Glycerone phosphate <=> D-Glyceraldehyde 3-phosphate. D-Glyceraldehyde 3-phosphate <=> Glycerone phosphate (R01015, EC 5.3.1.1). Catalysed by triosephosphate isomerase (TIM): tpiA-1 (LMOSLCC2482_0348), tpi (LMOSLCC2482_2460).
6. D-Glyceraldehyde 3-phosphate <=> 3-Phospho-D-glyceroyl phosphate. D-Glyceraldehyde 3-phosphate + Orthophosphate + NAD+ <=> 3-Phospho-D-glyceroyl phosphate + NADH + H+ (R01061, EC 1.2.1.12). Catalysed by glyceraldehyde 3-phosphate dehydrogenase (phosphorylating): gap (LMOSLCC2482_2462).
7. 3-Phospho-D-glyceroyl phosphate <=> 3-Phospho-D-glycerate. ATP + 3-Phospho-D-glycerate <=> ADP + 3-Phospho-D-glyceroyl phosphate (R01512, EC 2.7.2.3). Catalysed by phosphoglycerate kinase: pgk (LMOSLCC2482_2461).
8. 3-Phospho-D-glycerate <=> 2-Phospho-D-glycerate. 2-Phospho-D-glycerate <=> 3-Phospho-D-glycerate (R01518, EC 5.4.2.11, 5.4.2.12). Catalysed by 2,3-bisphosphoglycerate-dependent phosphoglycerate mutase: gpm (LMOSLCC2482_2271); 2,3-bisphosphoglycerate-independent phosphoglycerate mutase: pgm (LMOSLCC2482_2459).
9. 2-Phospho-D-glycerate <=> Phosphoenolpyruvate. 2-Phospho-D-glycerate <=> Phosphoenolpyruvate + H2O (R00658, EC 4.2.1.11). Catalysed by enolase 1/2/3: eno (LMOSLCC2482_2458).
10. Phosphoenolpyruvate => Pyruvate. ATP + Pyruvate <=> ADP + Phosphoenolpyruvate (R00200, EC 2.7.1.40). Catalysed by pyruvate kinase: pyk (LMOSLCC2482_1627).

## Glycine cleavage system (module M00621, complete in this genome)
1. Glycine + Lipoylprotein <=> [Protein]-S8-aminomethyldihydrolipoyllysine + CO2 (R03425, EC 1.4.4.2). Catalysed by glycine cleavage system P protein (glycine dehydrogenase) subunit 1: gcvP1 (LMOSLCC2482_1401); glycine cleavage system P protein (glycine dehydrogenase) subunit 2: gcvP2 (LMOSLCC2482_1402).
2. [Protein]-S8-aminomethyldihydrolipoyllysine + Tetrahydrofolate <=> Dihydrolipoylprotein + 5,10-Methylenetetrahydrofolate + Ammonia (R04125, EC 2.1.2.10). Catalysed by glycine cleavage system T protein (aminomethyltransferase): gcvT (LMOSLCC2482_1400).
3. Dihydrolipoylprotein => Lipoylprotein. Dihydrolipoylprotein + NAD+ <=> Lipoylprotein + NADH + H+ (R03815, EC 1.8.1.4). Catalysed by dihydrolipoyl dehydrogenase: pdhD (LMOSLCC2482_1102), LMOSLCC2482_1423.
4. From the substrate of step 2: Glycine + Tetrahydrofolate => Ammonia + 5,10-Methylenetetrahydrofolate. Glycine + Tetrahydrofolate + NAD+ <=> 5,10-Methylenetetrahydrofolate + Ammonia + CO2 + NADH + H+ (R01221, EC 1.4.1.27). Catalysed by glycine cleavage system P protein (glycine dehydrogenase) subunit 1: gcvP1; glycine cleavage system P protein (glycine dehydrogenase) subunit 2: gcvP2; dihydrolipoyl dehydrogenase: pdhD, LMOSLCC2482_1423; glycine cleavage system T protein (aminomethyltransferase): gcvT; glycine cleavage system H protein: gcvH (LMOSLCC2482_2427).

## Citrate cycle, first carbon oxidation, oxaloacetate => 2-oxoglutarate (module M00010, complete in this genome)
1. Oxaloacetate + Acetyl-CoA <=> Citrate. Citrate + CoA <=> Acetyl-CoA + H2O + Oxaloacetate (R00351, EC 2.3.3.1, 2.3.3.5). Catalysed by citrate synthase: citZ (LMOSLCC2482_1624).
2. Citrate => Isocitrate. Citrate <=> cis-Aconitate + H2O (R01325, EC 4.2.1.3). Catalysed by aconitate hydratase: acnA (LMOSLCC2482_1702). Then: Isocitrate <=> cis-Aconitate + H2O (R01900, EC 4.2.1.3). Catalysed by aconitate hydratase: acnA. Alternatively: Citrate <=> Isocitrate (R01324, EC 4.2.1.3). Catalysed by aconitate hydratase: acnA.
3. Isocitrate => 2-Oxoglutarate. Isocitrate + NADP+ <=> Oxalosuccinate + NADPH + H+ (R01899, EC 1.1.1.42). Catalysed by isocitrate dehydrogenase: citC (LMOSLCC2482_1623). Then: Oxalosuccinate <=> 2-Oxoglutarate + CO2 (R00268, EC 1.1.1.42). Catalysed by isocitrate dehydrogenase: citC. Alternatively: Isocitrate + NADP+ <=> 2-Oxoglutarate + CO2 + NADPH + H+ (R00267, EC 1.1.1.42). Catalysed by isocitrate dehydrogenase: citC.

## Pyruvate oxidation, pyruvate => acetyl-CoA (module M00307, complete in this genome)
1. Pyruvate + Thiamin diphosphate => 2-(alpha-Hydroxyethyl)thiamine diphosphate. Pyruvate + Thiamin diphosphate <=> 2-(alpha-Hydroxyethyl)thiamine diphosphate + CO2 (R00014, EC 1.2.4.1). Catalysed by pyruvate dehydrogenase E1 component subunit alpha: pdhA (LMOSLCC2482_1099); pyruvate dehydrogenase E1 component subunit beta: pdhB (LMOSLCC2482_1100).
2. 2-(alpha-Hydroxyethyl)thiamine diphosphate + Enzyme N6-(lipoyl)lysine <=> [Dihydrolipoyllysine-residue acetyltransferase] S-acetyldihydrolipoyllysine + Thiamin diphosphate (R03270, EC 1.2.4.1). Catalysed by pyruvate dehydrogenase E1 component subunit alpha: pdhA; pyruvate dehydrogenase E1 component subunit beta: pdhB.
3. [Dihydrolipoyllysine-residue acetyltransferase] S-acetyldihydrolipoyllysine => Acetyl-CoA + Enzyme N6-(dihydrolipoyl)lysine. Acetyl-CoA + Enzyme N6-(dihydrolipoyl)lysine <=> CoA + [Dihydrolipoyllysine-residue acetyltransferase] S-acetyldihydrolipoyllysine (R02569, EC 2.3.1.12). Catalysed by pyruvate dehydrogenase E2 component (dihydrolipoyllysine-residue acetyltransferase): pdhC (LMOSLCC2482_1101).
- Alternative to steps 1-3: Pyruvate => Acetyl-CoA. Pyruvate + CoA + NAD+ <=> Acetyl-CoA + CO2 + NADH + H+ (R00209, EC 1.2.1.104). Catalysed by pyruvate dehydrogenase E1 component subunit alpha: pdhA; pyruvate dehydrogenase E1 component subunit beta: pdhB; dihydrolipoyl dehydrogenase: pdhD, LMOSLCC2482_1423; pyruvate dehydrogenase E2 component (dihydrolipoyllysine-residue acetyltransferase): pdhC. Alternatively: 2 Reduced ferredoxin + Acetyl-CoA + CO2 + 2 H+ <=> 2 Oxidized ferredoxin + Pyruvate + CoA (R01196, EC 1.2.7.1). Catalysed by pyruvate-ferredoxin/flavodoxin oxidoreductase: LMOSLCC2482_0870. Alternatively: Pyruvate + CoA + Oxidized flavodoxin <=> Acetyl-CoA + CO2 + Reduced flavodoxin (R10866, EC 1.2.8.1). Catalysed by pyruvate-ferredoxin/flavodoxin oxidoreductase: LMOSLCC2482_0870.
4. Enzyme N6-(dihydrolipoyl)lysine => Enzyme N6-(lipoyl)lysine. Enzyme N6-(dihydrolipoyl)lysine + NAD+ <=> Enzyme N6-(lipoyl)lysine + NADH + H+ (R07618, EC 1.8.1.4). Catalysed by dihydrolipoyl dehydrogenase: pdhD, LMOSLCC2482_1423.

## Cysteine biosynthesis, serine => cysteine (module M00021, complete in this genome)
1. L-Serine => O-Acetyl-L-serine. L-Serine + Acetyl-CoA <=> O-Acetyl-L-serine + CoA (R00586, EC 2.3.1.30). Catalysed by serine O-acetyltransferase: cysE (LMOSLCC2482_0238).
2. O-Acetyl-L-serine + Hydrogen sulfide => L-Cysteine. O-Acetyl-L-serine + Hydrogen sulfide <=> L-Cysteine + Acetate (R00897, EC 2.5.1.47). Catalysed by cysteine synthase: cysK (LMOSLCC2482_0223).

## Phosphate acetyltransferase-acetate kinase pathway, acetyl-CoA => acetate (module M00579, complete in this genome)
1. Acetyl-CoA <=> Acetyl phosphate. Acetyl-CoA + Orthophosphate <=> CoA + Acetyl phosphate (R00230, EC 2.3.1.8). Catalysed by phosphate acetyltransferase: pta (LMOSLCC2482_2164).
2. Acetyl phosphate <=> Acetate. ATP + Acetate <=> ADP + Acetyl phosphate (R00315, EC 2.7.2.1). Catalysed by acetate kinase: ackA-1 (LMOSLCC2482_1207), ackA-2 (LMOSLCC2482_1638).

## Serine biosynthesis, glycerate-3P => serine (module M00020, partly present)
1. 3-Phospho-D-glycerate => 3-Phosphonooxypyruvate. 3-Phospho-D-glycerate + NAD+ <=> 3-Phosphonooxypyruvate + NADH + H+ (R01513, EC 1.1.1.95). Catalysed by D-3-phosphoglycerate dehydrogenase / 2-oxoglutarate reductase: LMOSLCC2482_2842.
2. 3-Phosphonooxypyruvate => O-Phospho-L-serine. O-Phospho-L-serine + 2-Oxoglutarate <=> 3-Phosphonooxypyruvate + L-Glutamate (R04173, EC 2.6.1.52). Catalysed by phosphoserine aminotransferase: serC (LMOSLCC2482_2843).
3. O-Phospho-L-serine => L-Serine. Reaction R00582. No gene is listed for this step.

## Further reactions
- Acetyl-CoA => Malonyl-CoA. ATP + Acetyl-CoA + HCO3- <=> ADP + Orthophosphate + Malonyl-CoA (R00742, EC 6.4.1.2). Catalysed by acetyl-CoA carboxylase, biotin carboxylase subunit: accC (LMOSLCC2482_1409); acetyl-CoA carboxylase carboxyl transferase subunit alpha: accA (LMOSLCC2482_1629); acetyl-CoA carboxylase carboxyl transferase subunit beta: accD (LMOSLCC2482_1630); acetyl-CoA carboxylase biotin carboxyl carrier protein: accB (LMOSLCC2482_1408).
- Fumarate <=> (S)-Malate. (S)-Malate <=> Fumarate + H2O (R01082, EC 4.2.1.2). Catalysed by fumarate hydratase, class II: fumC (LMOSLCC2482_2291).
- Acetoacetyl-CoA <=> Acetyl-CoA. 2 Acetyl-CoA <=> CoA + Acetoacetyl-CoA (R00238, EC 2.3.1.9). Catalysed by acetyl-CoA C-acetyltransferase: LMOSLCC2482_1469.
- D-Erythrose 4-phosphate + Glycerone phosphate => Sedoheptulose 1,7-bisphosphate. Sedoheptulose 1,7-bisphosphate <=> Glycerone phosphate + D-Erythrose 4-phosphate (R01829, EC 4.1.2.13). Catalysed by fructose-bisphosphate aldolase, class II: LMOSLCC2482_0362, LMOSLCC2482_2196, LMOSLCC2482_2197.
- Pyruvate => Phosphoenolpyruvate. ATP + Pyruvate + Orthophosphate <=> AMP + Phosphoenolpyruvate + Diphosphate (R00206, EC 2.7.9.1). Catalysed by pyruvate, orthophosphate dikinase: ppdK (LMOSLCC2482_1929).
- Pyruvate => Oxaloacetate. ATP + Pyruvate + HCO3- <=> ADP + Orthophosphate + Oxaloacetate (R00344, EC 6.4.1.1). Catalysed by pyruvate carboxylase: pycA (LMOSLCC2482_1115).
- Hydrogen peroxide => Oxygen. 2 Hydrogen peroxide <=> Oxygen + 2 H2O (R00009, EC 1.11.1.6). Catalysed by catalase: kat (LMOSLCC2482_2807).
- Glycine => L-Serine. 5,10-Methylenetetrahydrofolate + Glycine + H2O <=> Tetrahydrofolate + L-Serine (R00945, EC 2.1.2.1). Catalysed by glycine hydroxymethyltransferase: glyA (LMOSLCC2482_2543).
- (S)-Malate <=> Pyruvate. (S)-Malate + NAD+ <=> Pyruvate + CO2 + NADH + H+ (R00214, EC 1.1.1.38). Catalysed by malate dehydrogenase (oxaloacetate-decarboxylating): sfcA (LMOSLCC2482_1976).
- Acetate => Acetyl-CoA. ATP + Acetate + CoA <=> AMP + Diphosphate + Acetyl-CoA (R00235, EC 6.2.1.1). Catalysed by acetyl-CoA synthetase: acsA (LMOSLCC2482_2742).
- Formate + Tetrahydrofolate => 10-Formyltetrahydrofolate. Tetrahydrofolate + Formate + ATP <=> ADP + Orthophosphate + 10-Formyltetrahydrofolate (R00943, EC 6.3.4.3). Catalysed by formate--tetrahydrofolate ligase: fhs (LMOSLCC2482_1938).
- 10-Formyltetrahydrofolate => 5,10-Methenyltetrahydrofolate. 5,10-Methenyltetrahydrofolate + H2O <=> 10-Formyltetrahydrofolate + H+ (R01655, EC 3.5.4.9). Catalysed by methylenetetrahydrofolate dehydrogenase (NADP+) / methenyltetrahydrofolate cyclohydrolase: folD (LMOSLCC2482_1412).
- 5,10-Methenyltetrahydrofolate => 5,10-Methylenetetrahydrofolate. 5,10-Methylenetetrahydrofolate + NADP+ <=> 5,10-Methenyltetrahydrofolate + NADPH (R01220, EC 1.5.1.5). Catalysed by methylenetetrahydrofolate dehydrogenase (NADP+) / methenyltetrahydrofolate cyclohydrolase: folD.
- 3-Oxopropanoate => Acetyl-CoA. 3-Oxopropanoate + CoA + NAD+ <=> Acetyl-CoA + CO2 + NADH + H+ (R00705, EC 1.2.1.18, 1.2.1.27). Catalysed by malonate-semialdehyde dehydrogenase (acetylating) / methylmalonate-semialdehyde dehydrogenase: iolA (LMOSLCC2482_0381).
- 3-Oxopropanoate => Acetyl-CoA. 3-Oxopropanoate + CoA + NADP+ <=> Acetyl-CoA + CO2 + NADPH + H+ (R00706, EC 1.2.1.18). Catalysed by malonate-semialdehyde dehydrogenase (acetylating) / methylmalonate-semialdehyde dehydrogenase: iolA.
- D-Ribose 5-phosphate <=> 5-Phospho-alpha-D-ribose 1-diphosphate. ATP + D-Ribose 5-phosphate <=> AMP + 5-Phospho-alpha-D-ribose 1-diphosphate (R01049, EC 2.7.6.1). Catalysed by ribose-phosphate pyrophosphokinase: prs-1 (LMOSLCC2482_0199), prs-2 (LMOSLCC2482_0505).
- (Z)-But-2-ene-1,2,3-tricarboxylate <=> (2S,3R)-3-Hydroxybutane-1,2,3-tricarboxylate. (2S,3R)-3-Hydroxybutane-1,2,3-tricarboxylate <=> (Z)-But-2-ene-1,2,3-tricarboxylate + H2O (R04425, EC 4.2.1.99). Catalysed by aconitate hydratase A / 2-methylisocitrate dehydratase: acnA.
- 2-Oxoglutarate => Succinyl-CoA. 2-Oxoglutarate + CoA + NAD+ <=> Succinyl-CoA + CO2 + NADH + H+ (R08549, EC 1.2.1.105). Catalysed by dihydrolipoyl dehydrogenase: pdhD, LMOSLCC2482_1423.
- alpha-D-Glucose 6-phosphate <=> beta-D-Fructose 6-phosphate (R02740, EC 5.3.1.9). Catalysed by glucose-6-phosphate isomerase: pgi.
- L-Serine => Ammonia + Pyruvate. L-Serine <=> Pyruvate + Ammonia (R00220, EC 4.3.1.17, 4.3.1.19). Catalysed by L-serine dehydratase: sdhA (LMOSLCC2482_1874), sdhB (LMOSLCC2482_1875); threonine dehydratase: ilvA (LMOSLCC2482_2047).
- Ammonia => Carbamoyl phosphate. ATP + Ammonia + HCO3- <=> ADP + Carbamoyl phosphate + H2O (R00150, EC 2.7.2.2). Catalysed by carbamate kinase: arcC (LMOSLCC2482_0044).
- Formate => CO2. Formate + NAD+ <=> H+ + CO2 + NADH (R00519, EC 1.17.1.9). Catalysed by formate dehydrogenase major subunit: fdhF (LMOSLCC2482_2591).
- D-Gluconic acid => 6-Phospho-D-gluconate. ATP + D-Gluconic acid <=> ADP + 6-Phospho-D-gluconate (R01737, EC 2.7.1.12). Catalysed by gluconokinase: gntK (LMOSLCC2482_2734).

## Modules complete in this genome
- Cysteine biosynthesis, serine => cysteine (M00021)
- Citrate cycle, first carbon oxidation, oxaloacetate => 2-oxoglutarate (M00010)
- Glycolysis, core module involving three-carbon compounds (M00002)
- Pentose phosphate pathway (Pentose phosphate cycle) (M00004)
- PRPP biosynthesis, ribose-5P => PRPP (M00005)
- Pentose phosphate pathway, oxidative phase, glucose-6P => ribulose-5P (M00006)
- Glycolysis (Embden-Meyerhof pathway), glucose => pyruvate (M00001)
- Pentose phosphate pathway, non-oxidative phase, fructose-6P => ribose-5P (M00007)
- Glycine cleavage system (M00621)
- Phosphate acetyltransferase-acetate kinase pathway, acetyl-CoA => acetate (M00579)
- Pyruvate oxidation, pyruvate => acetyl-CoA (M00307)
